One subsystem of Latilactobacillus_curvatus_ELA204023_testmultiplegenomes (TheMEMOLab/SalmonMicrobialGenomeAtlas_SMGA), a genome-scale metabolic model of Latilactobacillus curvatus: 5 reactions and 7 genes.

1. Galactokinase
   ATP + D-Galactose → ADP + D-galactopyranose 1-phosphate + proton  (cytosol)
   Genes: Latilactobacillus_curvatus_ELA204023__testmultiplegenomes.RAST.CDS.1877

2. Galactose-1-Phosphate Uridylyltransferase, EC 2.7.7.10, 2.7.7.64
   D-galactopyranose 1-phosphate + proton + UTP ⇌ Diphosphate + UDP-D-galactose(2-)  (cytosol)
   Genes: Latilactobacillus_curvatus_ELA204023__testmultiplegenomes.RAST.CDS.1870

3. UDPglucose 4-Epimerase, EC 5.1.3.2
   UDPglucose ⇌ UDP-D-galactose(2-)  (cytosol)
   Genes: Latilactobacillus_curvatus_ELA204023__testmultiplegenomes.RAST.CDS.1190 or Latilactobacillus_curvatus_ELA204023__testmultiplegenomes.RAST.CDS.27 or Latilactobacillus_curvatus_ELA204023__testmultiplegenomes.RAST.CDS.1566 or Latilactobacillus_curvatus_ELA204023__testmultiplegenomes.RAST.CDS.1876

4. UDPglucose-Hexose-1-Phosphate Uridylyltransferase, EC 2.7.7.12
   D-galactopyranose 1-phosphate + UDPglucose ⇌ D-Glucose 1-phosphate + UDP-D-galactose(2-)  (cytosol)
   Genes: Latilactobacillus_curvatus_ELA204023__testmultiplegenomes.RAST.CDS.1870

5. UTP-Glucose-1-Phosphate Uridylyltransferase
   D-Glucose 1-phosphate + proton + UTP ⇌ Diphosphate + UDPglucose  (cytosol)
   Genes: Latilactobacillus_curvatus_ELA204023__testmultiplegenomes.RAST.CDS.178

Genes: Latilactobacillus_curvatus_ELA204023__testmultiplegenomes.RAST.CDS.1877, Latilactobacillus_curvatus_ELA204023__testmultiplegenomes.RAST.CDS.1870, Latilactobacillus_curvatus_ELA204023__testmultiplegenomes.RAST.CDS.178, Latilactobacillus_curvatus_ELA204023__testmultiplegenomes.RAST.CDS.1190, Latilactobacillus_curvatus_ELA204023__testmultiplegenomes.RAST.CDS.27, Latilactobacillus_curvatus_ELA204023__testmultiplegenomes.RAST.CDS.1566, Latilactobacillus_curvatus_ELA204023__testmultiplegenomes.RAST.CDS.1876

Subsystem: Galactose metabolism